glycine biosynthesis II in Bacteroidales bacterium UBA3742
Subsystem of 1950508.0 (lanl/friendlyNets), a genome-scale metabolic model of Bacteroidales bacterium UBA3742. It holds 3 reactions.
The model file names no subsystems; reactions are grouped by the subsystem or pathway that their identifiers have in BiGG, VMH, KEGG or MetaCyc, so a group may be only a fragment of its pathway.

1. RXN-8629, EC 1.8.1.4
   DIHYDROLIPOYL-GCVH + NAD => PROTEIN-LIPOYLLYSINE + NADH + H+  (cytosol)

2. glycine:H-protein-lipoyllysine oxidoreductase (decarboxylating, acceptor-amino-methylating), EC 1.4.4.2
   Glycine + H+ + PROTEIN-LIPOYLLYSINE => CO2 + AMINOMETHYLDIHYDROLIPOYL-GCVH  (cytosol)

3. [protein]-8-S-aminomethyldihydrolipoyllysine:tetrahydrofolate aminomethyltransferase (ammonia-forming), EC 2.1.2.10
   AMINOMETHYLDIHYDROLIPOYL-GCVH + Tetrahydrofolate => NH3 + 5-10-Methylenetetrahydrofolate + DIHYDROLIPOYL-GCVH  (cytosol)